Microbial metabolism in diverse environments - Fervidibacillus albus
KEGG pathway faf01120
Organism: Fervidibacillus albus (Prokaryotes > Bacteria > Bacilli > Fervidibacillus)
Projected from a reference pathway through KEGG orthologs, so not all of it need apply to this organism.
Only part of this genome's gene assignments is listed here.
Class: Pathway map

[Pentose phosphate pathway, non-oxidative phase, fructose-6P => ribose-5P (module M00007, complete in this genome)]
1) D-Fructose 6-phosphate + D-Glyceraldehyde 3-phosphate <=> D-Erythrose 4-phosphate + D-Xylulose 5-phosphate (R01067, EC 2.2.1.1). Catalysed by transketolase: tkt (OE104_05950).
2) D-Erythrose 4-phosphate + D-Fructose 6-phosphate <=> Sedoheptulose 7-phosphate + D-Glyceraldehyde 3-phosphate. Sedoheptulose 7-phosphate + D-Glyceraldehyde 3-phosphate <=> D-Erythrose 4-phosphate + D-Fructose 6-phosphate (R08575, EC 2.2.1.2). Catalysed by transaldolase: fsa (OE104_14155).
3) Sedoheptulose 7-phosphate + D-Glyceraldehyde 3-phosphate <=> D-Ribose 5-phosphate + D-Xylulose 5-phosphate (R01641, EC 2.2.1.1). Catalysed by transketolase: tkt.
4) D-Xylulose 5-phosphate <=> D-Ribulose 5-phosphate. D-Ribulose 5-phosphate <=> D-Xylulose 5-phosphate (R01529, EC 5.1.3.1). Catalysed by ribulose-phosphate 3-epimerase: rpe (OE104_04930).
5) D-Ribulose 5-phosphate <=> D-Ribose 5-phosphate. D-Ribose 5-phosphate <=> D-Ribulose 5-phosphate (R01056, EC 5.3.1.6). Catalysed by ribose 5-phosphate isomerase B: rpiB (OE104_14220).

[Phosphate acetyltransferase-acetate kinase pathway, acetyl-CoA => acetate (module M00579, complete in this genome)]
1) Acetyl-CoA <=> Acetyl phosphate. Acetyl-CoA + Orthophosphate <=> CoA + Acetyl phosphate (R00230, EC 2.3.1.8). Catalysed by phosphate acetyltransferase: pta (OE104_14030).
2) Acetyl phosphate <=> Acetate. ATP + Acetate <=> ADP + Acetyl phosphate (R00315, EC 2.7.2.1). Catalysed by acetate kinase: OE104_02065.

[Pentose phosphate pathway (Pentose phosphate cycle) (module M00004, partly present)]
1) beta-D-Glucose 6-phosphate <=> D-Glucono-1,5-lactone 6-phosphate. beta-D-Glucose 6-phosphate + NADP+ <=> D-Glucono-1,5-lactone 6-phosphate + NADPH + H+ (R02736, EC 1.1.1.363, 1.1.1.49). Catalysed by glucose-6-phosphate 1-dehydrogenase: zwf (OE104_03925). Alternatively: beta-D-Glucose 6-phosphate + NAD+ <=> D-Glucono-1,5-lactone 6-phosphate + NADH + H+ (R10907, EC 1.1.1.363). Catalysed by glucose-6-phosphate 1-dehydrogenase: zwf.
2) D-Glucono-1,5-lactone 6-phosphate <=> 6-Phospho-D-gluconate. Reaction R02035.
3) 6-Phospho-D-gluconate <=> D-Ribulose 5-phosphate. 6-Phospho-D-gluconate + NADP+ <=> D-Ribulose 5-phosphate + CO2 + NADPH + H+ (R01528, EC 1.1.1.44). Catalysed by 6-phosphogluconate dehydrogenase: gnd (OE104_11050), gndA (OE104_12690). Alternatively: 6-Phospho-D-gluconate + NAD+ <=> D-Ribulose 5-phosphate + CO2 + NADH + H+ (R10221, EC 1.1.1.343). Catalysed by 6-phosphogluconate dehydrogenase: gnd, gndA.
4) D-Ribulose 5-phosphate <=> D-Xylulose 5-phosphate. Reaction R01529 (rpe), as in step 4 of module M00007.
5) From the product of step 3: D-Ribulose 5-phosphate <=> D-Ribose 5-phosphate. Reaction R01056 (rpiB), as in step 5 of module M00007.
6) D-Ribose 5-phosphate + D-Xylulose 5-phosphate <=> Sedoheptulose 7-phosphate + D-Glyceraldehyde 3-phosphate. Reaction R01641 (tkt), as in step 3 of module M00007.
7) Sedoheptulose 7-phosphate + D-Glyceraldehyde 3-phosphate <=> D-Erythrose 4-phosphate + D-Fructose 6-phosphate. Reaction R08575 (fsa), as in step 2 of module M00007.
8) D-Erythrose 4-phosphate + D-Xylulose 5-phosphate <=> D-Fructose 6-phosphate + D-Glyceraldehyde 3-phosphate. Reaction R01067 (tkt), as in step 1 of module M00007.
9) D-Fructose 6-phosphate <=> alpha-D-Glucose 6-phosphate. alpha-D-Glucose 6-phosphate <=> D-Fructose 6-phosphate (R13199, EC 5.3.1.9). Catalysed by glucose-6-phosphate isomerase: OE104_01245.
10) alpha-D-Glucose 6-phosphate <=> beta-D-Glucose 6-phosphate (R02739, EC 5.3.1.9). Catalysed by glucose-6-phosphate isomerase: OE104_01245.

[Reductive pentose phosphate cycle (Calvin cycle) (module M00165, partly present)]
1) CO2 + D-Ribulose 1,5-bisphosphate <=> 3-Phospho-D-glycerate. Reaction R00024.
2) 3-Phospho-D-glycerate <=> 3-Phospho-D-glyceroyl phosphate. ATP + 3-Phospho-D-glycerate <=> ADP + 3-Phospho-D-glyceroyl phosphate (R01512, EC 2.7.2.3). Catalysed by phosphoglycerate kinase: OE104_00535.
3) 3-Phospho-D-glyceroyl phosphate <=> D-Glyceraldehyde 3-phosphate. D-Glyceraldehyde 3-phosphate + Orthophosphate + NAD+ <=> 3-Phospho-D-glyceroyl phosphate + NADH + H+ (R01061, EC 1.2.1.12). Catalysed by glyceraldehyde 3-phosphate dehydrogenase (phosphorylating): gap (OE104_00530).
4) D-Glyceraldehyde 3-phosphate <=> Glycerone phosphate (R01015, EC 5.3.1.1). Catalysed by triosephosphate isomerase (TIM): tpiA (OE104_00540).
5) D-Glyceraldehyde 3-phosphate + Glycerone phosphate <=> D-Fructose 1,6-bisphosphate. D-Fructose 1,6-bisphosphate <=> Glycerone phosphate + D-Glyceraldehyde 3-phosphate (R01068, EC 4.1.2.13). Catalysed by fructose-bisphosphate aldolase, class II: OE104_14150.
6) D-Fructose 1,6-bisphosphate <=> D-Fructose 6-phosphate. D-Fructose 1,6-bisphosphate + H2O <=> D-Fructose 6-phosphate + Orthophosphate (R00762, EC 3.1.3.11). Catalysed by fructose-1,6-bisphosphatase II: glpX (OE104_14165).
7) D-Fructose 6-phosphate + D-Glyceraldehyde 3-phosphate <=> D-Erythrose 4-phosphate + D-Xylulose 5-phosphate. Reaction R01067 (tkt), as in step 1 of module M00007.
8) D-Erythrose 4-phosphate + Glycerone phosphate <=> Sedoheptulose 1,7-bisphosphate. Sedoheptulose 1,7-bisphosphate <=> Glycerone phosphate + D-Erythrose 4-phosphate (R01829, EC 4.1.2.13). Catalysed by fructose-bisphosphate aldolase, class II: OE104_14150.
9) From the product of step 7: D-Erythrose 4-phosphate + D-Fructose 6-phosphate <=> Sedoheptulose 7-phosphate + D-Glyceraldehyde 3-phosphate. Reaction R08575 (fsa), as in step 2 of module M00007.
10) From the product of step 8: Sedoheptulose 1,7-bisphosphate <=> Sedoheptulose 7-phosphate. Reaction R01845.
11) Sedoheptulose 7-phosphate + D-Glyceraldehyde 3-phosphate <=> D-Ribose 5-phosphate + D-Xylulose 5-phosphate. Reaction R01641 (tkt), as in step 3 of module M00007.
12) D-Ribose 5-phosphate <=> D-Ribulose 5-phosphate. Reaction R01056 (rpiB), as in step 5 of module M00007.
13) From the product of step 11: D-Xylulose 5-phosphate <=> D-Ribulose 5-phosphate. Reaction R01529 (rpe), as in step 4 of module M00007.
14) D-Ribulose 5-phosphate <=> D-Ribulose 1,5-bisphosphate. Reaction R01523.

[Reductive citrate cycle (Arnon-Buchanan cycle) (module M00173, partly present)]
1) Acetyl-CoA <=> Pyruvate. 2 Reduced ferredoxin + Acetyl-CoA + CO2 + 2 H+ <=> 2 Oxidized ferredoxin + Pyruvate + CoA (R01196, EC 1.2.7.1). Catalysed by pyruvate ferredoxin oxidoreductase gamma subunit: OE104_05580.
2) Pyruvate <=> Phosphoenolpyruvate. Reaction R00199 or R00206.
3) Phosphoenolpyruvate <=> Oxaloacetate. Reaction R00345.
* Alternative to steps 2-3: Pyruvate <=> Oxaloacetate. ATP + Pyruvate + HCO3- <=> ADP + Orthophosphate + Oxaloacetate (R00344, EC 6.4.1.1). Catalysed by pyruvate carboxylase: pyc (OE104_07260).
4) Oxaloacetate <=> (S)-Malate. (S)-Malate + NAD+ <=> Oxaloacetate + NADH + H+ (R00342, EC 1.1.1.37). Catalysed by malate dehydrogenase: mdh (OE104_02175).
5) (S)-Malate <=> Fumarate. (S)-Malate <=> Fumarate + H2O (R01082, EC 4.2.1.2). Catalysed by fumarate hydratase, class II: fumC (OE104_11625).
6) Fumarate <=> Succinate. Quinone + Succinate <=> Hydroquinone + Fumarate (R02164, EC 1.3.5.1). Catalysed by succinate dehydrogenase flavoprotein subunit: sdhA (OE104_02410); succinate dehydrogenase iron-sulfur subunit: sdhB (OE104_02415); succinate dehydrogenase cytochrome b subunit: OE104_02405.
7) Succinate <=> Succinyl-CoA. ATP + Succinate + CoA <=> ADP + Orthophosphate + Succinyl-CoA (R00405, EC 6.2.1.5). Catalysed by succinyl-CoA synthetase alpha subunit: sucD (OE104_05130); succinyl-CoA synthetase beta subunit: sucC (OE104_05125).
8) Succinyl-CoA <=> 2-Oxoglutarate. Reaction R01197.
9) 2-Oxoglutarate <=> Isocitrate. Isocitrate + NADP+ <=> 2-Oxoglutarate + CO2 + NADPH + H+ (R00267, EC 1.1.1.42). Catalysed by isocitrate dehydrogenase: icd (OE104_02170).
10) Isocitrate <=> cis-Aconitate. Isocitrate <=> cis-Aconitate + H2O (R01900, EC 4.2.1.3). Catalysed by aconitate hydratase: acnA (OE104_06160).
11) cis-Aconitate <=> Citrate. Citrate <=> cis-Aconitate + H2O (R01325, EC 4.2.1.3). Catalysed by aconitate hydratase: acnA.
12) Citrate <=> (3S)-Citryl-CoA. Reaction R01322.
13) (3S)-Citryl-CoA <=> Oxaloacetate + Acetyl-CoA. Reaction R00354.

[Methylcitrate cycle (module M00982, partly present)]
1) Oxaloacetate + Propanoyl-CoA <=> 2-Methylcitrate. 2-Methylcitrate + CoA <=> Propanoyl-CoA + Oxaloacetate + H2O (R00931, EC 2.3.3.5). Catalysed by 2-methylcitrate synthase: citZ (OE104_02165).
2) 2-Methylcitrate <=> 2-Methyl-trans-aconitate. Reaction R11263.
3) 2-Methyl-trans-aconitate <=> (Z)-But-2-ene-1,2,3-tricarboxylate. Reaction R11264.
4) (Z)-But-2-ene-1,2,3-tricarboxylate <=> (2S,3R)-3-Hydroxybutane-1,2,3-tricarboxylate. (2S,3R)-3-Hydroxybutane-1,2,3-tricarboxylate <=> (Z)-But-2-ene-1,2,3-tricarboxylate + H2O (R04425, EC 4.2.1.99). Catalysed by aconitate hydratase A / 2-methylisocitrate dehydratase: acnA.
5) (2S,3R)-3-Hydroxybutane-1,2,3-tricarboxylate <=> Succinate. Reaction R00409.
6) Succinate <=> Fumarate. Reaction R02164 (sdhA, sdhB, OE104_02405), as in step 6 of module M00173.
7) Fumarate <=> (S)-Malate. Reaction R01082 (fumC), as in step 5 of module M00173.
8) (S)-Malate <=> Oxaloacetate. Reaction R00342 (mdh), as in step 4 of module M00173. Alternatively: (S)-Malate + Quinone <=> Oxaloacetate + Hydroquinone (R00361, EC 1.1.5.4). Catalysed by malate dehydrogenase (quinone): OE104_07575.

[Dissimilatory nitrate reduction, nitrate => ammonia (module M00530, partly present)]
1) Nitrate <=> Nitrite. Nitrite + Acceptor + H2O <=> Nitrate + Reduced acceptor (R00798, EC 1.7.99.-). Catalysed by nitrate reductase / nitrite oxidoreductase, alpha subunit: OE104_12275; nitrate reductase / nitrite oxidoreductase, beta subunit: narH (OE104_12280); nitrate reductase gamma subunit: narI (OE104_12290). Alternatively: Nitrate + Hydroquinone <=> Nitrite + Quinone + H2O (R09497, EC 1.7.5.1). Catalysed by nitrate reductase / nitrite oxidoreductase, alpha subunit: OE104_12275; nitrate reductase / nitrite oxidoreductase, beta subunit: narH; nitrate reductase gamma subunit: narI.
2) Nitrite <=> Ammonia. Reaction R00787 or R05712.

[Further reactions]
* Acetyl-CoA <=> Malonyl-CoA. ATP + Acetyl-CoA + HCO3- <=> ADP + Orthophosphate + Malonyl-CoA (R00742, EC 6.4.1.2). Catalysed by acetyl-CoA carboxylase, biotin carboxylase subunit: accC (OE104_03765); acetyl-CoA carboxylase carboxyl transferase subunit alpha: accA (OE104_02140); acetyl-CoA carboxylase carboxyl transferase subunit beta: accD (OE104_02135); acetyl-CoA carboxylase biotin carboxyl carrier protein: accB (OE104_03760).
* 3-Hydroxypropionyl-CoA <=> Propenoyl-CoA. 3-Hydroxypropionyl-CoA <=> Propenoyl-CoA + H2O (R03045, EC 4.2.1.17). Catalysed by enoyl-CoA hydratase: OE104_01055.
* Propanoyl-CoA <=> (S)-Methylmalonyl-CoA. ATP + Propanoyl-CoA + HCO3- <=> ADP + Orthophosphate + (S)-Methylmalonyl-CoA (R01859, EC 6.4.1.3). Catalysed by propionyl-CoA carboxylase beta subunit: OE104_03905.
* (S)-Methylmalonyl-CoA <=> (R)-Methylmalonyl-CoA. (R)-Methylmalonyl-CoA <=> (S)-Methylmalonyl-CoA (R02765, EC 5.1.99.1). Catalysed by methylmalonyl-CoA/ethylmalonyl-CoA epimerase: mce (OE104_03900).
* (R)-Methylmalonyl-CoA <=> Succinyl-CoA (R00833, EC 5.4.99.2). Catalysed by methylmalonyl-CoA mutase: OE104_03875, scpA (OE104_03880).
* Crotonoyl-CoA <=> (S)-3-Hydroxybutanoyl-CoA. (S)-3-Hydroxybutanoyl-CoA <=> Crotonoyl-CoA + H2O (R03026, EC 4.2.1.17). Catalysed by enoyl-CoA hydratase: OE104_01055.
* (S)-3-Hydroxybutanoyl-CoA <=> Acetoacetyl-CoA. (S)-3-Hydroxybutanoyl-CoA + NAD+ <=> Acetoacetyl-CoA + NADH + H+ (R01975, EC 1.1.1.35). Catalysed by 3-hydroxyacyl-CoA dehydrogenase: OE104_00680.
* Acetoacetyl-CoA <=> Acetyl-CoA. 2 Acetyl-CoA <=> CoA + Acetoacetyl-CoA (R00238, EC 2.3.1.16, 2.3.1.9). Catalysed by acetyl-CoA C-acetyltransferase: OE104_14095; acetyl-CoA acyltransferase: OE104_00685.
* Acetaldehyde <=> Acetyl-CoA. Acetaldehyde + CoA + NAD+ <=> Acetyl-CoA + NADH + H+ (R00228, EC 1.2.1.10). Catalysed by acetaldehyde dehydrogenase / alcohol dehydrogenase: adhE (OE104_10615).
* (2S)-Ethylmalonyl-CoA <=> (2R)-Ethylmalonyl-CoA (R09979, EC 5.1.99.1). Catalysed by methylmalonyl-CoA/ethylmalonyl-CoA epimerase: mce.
* Oxaloacetate + Acetyl-CoA <=> Citrate. Citrate + CoA <=> Acetyl-CoA + H2O + Oxaloacetate (R00351, EC 2.3.3.1, 2.3.3.5). Catalysed by citrate synthase: citZ, OE104_07545.
* Isocitrate <=> Oxalosuccinate. Isocitrate + NADP+ <=> Oxalosuccinate + NADPH + H+ (R01899, EC 1.1.1.42). Catalysed by isocitrate dehydrogenase: icd.
* Oxalosuccinate <=> 2-Oxoglutarate. Oxalosuccinate <=> 2-Oxoglutarate + CO2 (R00268, EC 1.1.1.42). Catalysed by isocitrate dehydrogenase: icd.
* 2-Oxoglutarate <=> L-Glutamate. L-Glutamate + NADP+ + H2O <=> 2-Oxoglutarate + Ammonia + NADPH + H+ (R00248, EC 1.4.1.13). Catalysed by glutamate synthase (NADPH) large chain: gltB (OE104_08885).
* 5-Oxopentanoate <=> Glutarate. 5-Oxopentanoate + NAD+ + H2O <=> Glutarate + NADH + H+ (R02401, EC 1.2.1.20). Catalysed by succinate-semialdehyde dehydrogenase / glutarate-semialdehyde dehydrogenase: OE104_11405.
* Glycine <=> L-Serine. 5,10-Methylenetetrahydrofolate + Glycine + H2O <=> Tetrahydrofolate + L-Serine (R00945, EC 2.1.2.1). Catalysed by glycine hydroxymethyltransferase: OE104_14230.
* Hydroxypyruvate <=> D-Glycerate. D-Glycerate + NAD+ <=> Hydroxypyruvate + NADH + H+ (R01388, EC 1.1.1.26). Catalysed by glyoxylate reductase: OE104_00830.
* D-Glycerate <=> 2-Phospho-D-glycerate. D-Glycerate + ATP <=> 2-Phospho-D-glycerate + ADP (R08572, EC 2.7.1.165). Catalysed by glycerate 2-kinase: OE104_09745.
* 2-Phospho-D-glycerate <=> Phosphoenolpyruvate. 2-Phospho-D-glycerate <=> Phosphoenolpyruvate + H2O (R00658, EC 4.2.1.11). Catalysed by enolase 1/2/3: eno (OE104_00550).
* Phenylacetyl-CoA <=> 2-(1,2-Epoxy-1,2-dihydrophenyl)acetyl-CoA. Phenylacetyl-CoA + Oxygen + NADPH + H+ <=> 2-(1,2-Epoxy-1,2-dihydrophenyl)acetyl-CoA + H2O + NADP+ (R09838, EC 1.14.13.149). Catalysed by ring-1,2-phenylacetyl-CoA epoxidase subunit PaaA: paaG (OE104_01030); ring-1,2-phenylacetyl-CoA epoxidase subunit PaaB: paaB (OE104_01035); ring-1,2-phenylacetyl-CoA epoxidase subunit PaaC: paaC (OE104_01040); ring-1,2-phenylacetyl-CoA epoxidase subunit PaaD: paaJ (OE104_01045).
* 5-Carboxy-2-pentenoyl-CoA <=> (3S)-3-Hydroxyadipyl-CoA. 5-Carboxy-2-pentenoyl-CoA + H2O <=> (3S)-3-Hydroxyadipyl-CoA (R06942, EC 4.2.1.17). Catalysed by enoyl-CoA hydratase: OE104_01055.
* (3S)-3-Hydroxyadipyl-CoA <=> 3-Oxoadipyl-CoA. (3S)-3-Hydroxyadipyl-CoA + NAD+ <=> 3-Oxoadipyl-CoA + NADH + H+ (R06941, EC 1.1.1.157). Catalysed by 3-hydroxybutyryl-CoA dehydrogenase: OE104_01065, OE104_14100.
* 3-Oxoadipyl-CoA <=> Succinyl-CoA. Succinyl-CoA + Acetyl-CoA <=> CoA + 3-Oxoadipyl-CoA (R00829, EC 2.3.1.16). Catalysed by acetyl-CoA acyltransferase: OE104_00685.
* Acetate <=> Acetyl-CoA. ATP + Acetate + CoA <=> AMP + Diphosphate + Acetyl-CoA (R00235, EC 6.2.1.1). Catalysed by acetyl-CoA synthetase: acsA (OE104_01830), OE104_07555.
* 10-Formyltetrahydrofolate <=> 5,10-Methenyltetrahydrofolate. 5,10-Methenyltetrahydrofolate + H2O <=> 10-Formyltetrahydrofolate + H+ (R01655, EC 3.5.4.9). Catalysed by methylenetetrahydrofolate dehydrogenase (NADP+) / methenyltetrahydrofolate cyclohydrolase: folD (OE104_03780).
* 5,10-Methenyltetrahydrofolate <=> 5,10-Methylenetetrahydrofolate. 5,10-Methylenetetrahydrofolate + NADP+ <=> 5,10-Methenyltetrahydrofolate + NADPH (R01220, EC 1.5.1.5). Catalysed by methylenetetrahydrofolate dehydrogenase (NADP+) / methenyltetrahydrofolate cyclohydrolase: folD.
* Phosphoenolpyruvate <=> (2R)-O-Phospho-3-sulfolactate. (2R)-O-Phospho-3-sulfolactate <=> Sulfite + Phosphoenolpyruvate (R07476, EC 4.4.1.19). Catalysed by phosphosulfolactate synthase: OE104_06335.
* (2R)-3-Sulfolactate <=> 3-Sulfopyruvate. (2R)-3-Sulfolactate + NAD+ <=> 3-Sulfopyruvate + NADH + H+ (R07136, EC 1.1.1.37). Catalysed by malate dehydrogenase: mdh.
* L-Aspartate <=> 4-Phospho-L-aspartate. ATP + L-Aspartate <=> ADP + 4-Phospho-L-aspartate (R00480, EC 2.7.2.4). Catalysed by aspartate kinase: OE104_02395, dapG (OE104_05470).
* 4-Phospho-L-aspartate <=> L-Aspartate 4-semialdehyde. L-Aspartate 4-semialdehyde + Orthophosphate + NADP+ <=> 4-Phospho-L-aspartate + NADPH + H+ (R02291, EC 1.2.1.11). Catalysed by aspartate-semialdehyde dehydrogenase: asd (OE104_05465).
* 2-Hydroxy-5-carboxymethylmuconate semialdehyde <=> 5-Carboxymethyl-2-hydroxymuconate. 2-Hydroxy-5-carboxymethylmuconate semialdehyde + NAD+ + H2O <=> 5-Carboxymethyl-2-hydroxymuconate + NADH + H+ (R04418, EC 1.2.1.60). Catalysed by 5-carboxymethyl-2-hydroxymuconic-semialdehyde dehydrogenase: hpaE (OE104_06430).
* Ascorbate <=> L-Ascorbate 6-phosphate. Protein N(pi)-phospho-L-histidine + Ascorbate <=> Protein histidine + L-Ascorbate 6-phosphate (R07671, EC 2.7.1.194). Catalysed by ascorbate PTS system EIIB component: OE104_14690; ascorbate PTS system EIIC component: OE104_14685.
* 2-Dehydro-3-deoxy-6-phospho-D-gluconate <=> Pyruvate + D-Glyceraldehyde 3-phosphate. 2-Dehydro-3-deoxy-6-phospho-D-gluconate <=> D-Glyceraldehyde 3-phosphate + Pyruvate (R05605, EC 4.1.2.14). Catalysed by 2-dehydro-3-deoxyphosphogluconate aldolase / (4S)-4-hydroxy-2-oxoglutarate aldolase: OE104_10040, OE104_11065.
* D-Fructose 6-phosphate <=> D-Fructose 1,6-bisphosphate. ATP + D-Fructose 6-phosphate <=> ADP + D-Fructose 1,6-bisphosphate (R00756, EC 2.7.1.11). Catalysed by 6-phosphofructokinase 1: pfkA (OE104_02145).
* Oxaloacetate <=> Phosphoenolpyruvate. ATP + Oxaloacetate <=> ADP + Phosphoenolpyruvate + CO2 (R00341, EC 4.1.1.49). Catalysed by phosphoenolpyruvate carboxykinase (ATP): pckA (OE104_01565).
* Sulfate <=> Adenylyl sulfate. ATP + Sulfate <=> Diphosphate + Adenylyl sulfate (R00529, EC 2.7.7.4). Catalysed by sulfate adenylyltransferase: sat (OE104_06350), sat (OE104_14565).
* Adenylyl sulfate <=> 3'-Phosphoadenylyl sulfate. ATP + Adenylyl sulfate <=> ADP + 3'-Phosphoadenylyl sulfate (R00509, EC 2.7.1.25). Catalysed by adenylylsulfate kinase: cysC (OE104_06355), cysC (OE104_14575).
* Acetaldehyde <=> Acetate. Acetaldehyde + NAD+ + H2O <=> Acetate + NADH + H+ (R00710, EC 1.2.1.3). Catalysed by aldehyde dehydrogenase (NAD+): OE104_09250.
* Glycolate <=> Glyoxylate. Glycolate + NAD+ <=> Glyoxylate + NADH + H+ (R00717, EC 1.1.1.26). Catalysed by glyoxylate reductase: OE104_00830.
* Succinate <=> Succinyl-CoA. Succinyl-CoA + Acetate <=> Acetyl-CoA + Succinate (R10343, EC 2.8.3.18). Catalysed by succinyl-CoA:acetate CoA-transferase: OE104_13910.
* Pyruvate <=> Phosphoenolpyruvate. ATP + Pyruvate <=> ADP + Phosphoenolpyruvate (R00200, EC 2.7.1.40). Catalysed by pyruvate kinase: pyk (OE104_02150).
* Pyruvate <=> Acetyl-CoA. Pyruvate + CoA + NAD+ <=> Acetyl-CoA + CO2 + NADH + H+ (R00209, EC 1.2.1.104). Catalysed by pyruvate dehydrogenase E1 component subunit alpha: pdhA (OE104_07350); pyruvate dehydrogenase E1 component subunit beta: OE104_07345; dihydrolipoyl dehydrogenase: lpdA (OE104_03855), lpdA (OE104_07335); pyruvate dehydrogenase E2 component (dihydrolipoyllysine-residue acetyltransferase): OE104_07340.
* Pyruvate <=> Acetyl-CoA. Acetyl-CoA + Formate <=> CoA + Pyruvate (R00212, EC 2.3.1.54). Catalysed by formate C-acetyltransferase: pflB (OE104_10415).
* Succinate semialdehyde <=> Succinate. Succinate semialdehyde + NAD+ + H2O <=> Succinate + NADH + H+ (R00713, EC 1.2.1.16). Catalysed by succinate-semialdehyde dehydrogenase / glutarate-semialdehyde dehydrogenase: OE104_11405.
* Succinate semialdehyde <=> Succinate. Succinate semialdehyde + NADP+ + H2O <=> Succinate + NADPH + H+ (R00714, EC 1.2.1.16, 1.2.1.79). Catalysed by succinate-semialdehyde dehydrogenase / glutarate-semialdehyde dehydrogenase: OE104_11405.
* (S)-3-Hydroxybutanoyl-CoA <=> Acetoacetyl-CoA. (S)-3-Hydroxybutanoyl-CoA + NADP+ <=> Acetoacetyl-CoA + NADPH + H+ (R01976, EC 1.1.1.157). Catalysed by 3-hydroxybutyryl-CoA dehydrogenase: OE104_01065, OE104_14100.
* L-Glutamate <=> L-Glutamine. 2 L-Glutamate + NADP+ <=> L-Glutamine + 2-Oxoglutarate + NADPH + H+ (R00114, EC 1.4.1.13). Catalysed by glutamate synthase (NADPH) large chain: gltB.
* 2-Oxoglutarate <=> Succinyl-CoA. 2-Oxoglutarate + CoA + NAD+ <=> Succinyl-CoA + CO2 + NADH + H+ (R08549, EC 1.2.1.105). Catalysed by 2-oxoglutarate dehydrogenase E1 component: OE104_06995; dihydrolipoyl dehydrogenase: lpdA; 2-oxoglutarate dehydrogenase E2 component (dihydrolipoamide succinyltransferase): odhB (OE104_06990).
* L-Glutamyl-tRNA(Glu) <=> (S)-4-Amino-5-oxopentanoate. L-Glutamyl-tRNA(Glu) + NADPH + H+ <=> (S)-4-Amino-5-oxopentanoate + tRNA(Glu) + NADP+ (R04109, EC 1.2.1.70). Catalysed by glutamyl-tRNA reductase: hemA (OE104_02505).
* 5-Aminolevulinate <=> Porphobilinogen. 2 5-Aminolevulinate <=> Porphobilinogen + 2 H2O (R00036, EC 4.2.1.24). Catalysed by porphobilinogen synthase: hemB (OE104_02525).
* Porphobilinogen <=> Hydroxymethylbilane. 4 Porphobilinogen + H2O <=> Hydroxymethylbilane + 4 Ammonia (R00084, EC 2.5.1.61). Catalysed by hydroxymethylbilane synthase: hemC (OE104_02515).
* Hydroxymethylbilane <=> Uroporphyrinogen III. Hydroxymethylbilane <=> Uroporphyrinogen III + H2O (R03165, EC 4.2.1.75). Catalysed by uroporphyrinogen-III synthase: OE104_02520.
* 3-Phospho-D-glycerate <=> 3-Phosphonooxypyruvate. 3-Phospho-D-glycerate + NAD+ <=> 3-Phosphonooxypyruvate + NADH + H+ (R01513, EC 1.1.1.95). Catalysed by D-3-phosphoglycerate dehydrogenase / 2-oxoglutarate reductase: OE104_10435.
* Glycerone phosphate <=> Methylglyoxal. Glycerone phosphate <=> Methylglyoxal + Orthophosphate (R01016, EC 4.2.3.3). Catalysed by methylglyoxal synthase: mgsA (OE104_04450).
* D-Lysine <=> 6-Amino-2-oxohexanoate. D-Lysine + 2-Oxo acid <=> 6-Amino-2-oxohexanoate + D-Amino acid (R02851, EC 2.6.1.21). Catalysed by D-alanine transaminase: dat (OE104_01665).
* L-Serine <=> O-Acetyl-L-serine. L-Serine + Acetyl-CoA <=> O-Acetyl-L-serine + CoA (R00586, EC 2.3.1.30). Catalysed by serine O-acetyltransferase: cysE (OE104_12995).
* Hydrogen sulfide + O-Acetyl-L-serine <=> Acetate + L-Cysteine. O-Acetyl-L-serine + Hydrogen sulfide <=> L-Cysteine + Acetate (R00897, EC 2.5.1.47). Catalysed by cysteine synthase: cysK (OE104_13150).
* L-Serine <=> 5,10-Methylenetetrahydromethanopterin. L-Serine + 5,6,7,8-Tetrahydromethanopterin <=> 5,10-Methylenetetrahydromethanopterin + Glycine + H2O (R09099, EC 2.1.2.1). Catalysed by glycine hydroxymethyltransferase: OE104_14230.
* 2-Phospho-D-glycerate <=> 3-Phospho-D-glycerate (R01518, EC 5.4.2.11, 5.4.2.12). Catalysed by 2,3-bisphosphoglycerate-dependent phosphoglycerate mutase: OE104_10145; 2,3-bisphosphoglycerate-independent phosphoglycerate mutase: gpmI (OE104_00545).
* alpha-D-Glucose 6-phosphate <=> beta-D-Fructose 6-phosphate (R02740, EC 5.3.1.9). Catalysed by glucose-6-phosphate isomerase: OE104_01245.
* L-Aspartate 4-semialdehyde <=> (2S,4S)-4-Hydroxy-2,3,4,5-tetrahydrodipicolinate. L-Aspartate 4-semialdehyde + Pyruvate <=> (2S,4S)-4-Hydroxy-2,3,4,5-tetrahydrodipicolinate + H2O (R10147, EC 4.3.3.7). Catalysed by 4-hydroxy-tetrahydrodipicolinate synthase: dapA (OE104_05475), hpaI (OE104_06425).
* 3-Hydroxypimeloyl-CoA <=> 3-Oxopimeloyl-CoA. 3-Hydroxypimeloyl-CoA + NAD+ <=> 3-Oxopimeloyl-CoA + NADH + H+ (R05305, EC 1.1.1.35). Catalysed by 3-hydroxyacyl-CoA dehydrogenase: OE104_00680.
* 3-Oxopimeloyl-CoA <=> Glutaryl-CoA. 3-Oxopimeloyl-CoA + CoA <=> Glutaryl-CoA + Acetyl-CoA (R05586, EC 2.3.1.16). Catalysed by acetyl-CoA acyltransferase: OE104_00685.
* Ammonia <=> L-Glutamine. ATP + L-Glutamate + Ammonia <=> ADP + Orthophosphate + L-Glutamine (R00253, EC 6.3.1.2). Catalysed by glutamine synthetase: glnA (OE104_05710).
* 3'-Phosphoadenylyl sulfate <=> Adenylyl sulfate. 3'-Phosphoadenylyl sulfate + H2O <=> Adenylyl sulfate + Orthophosphate (R00508, EC 3.1.3.7). Catalysed by 3'(2'), 5'-bisphosphate nucleotidase: cysQ (OE104_14580); bifunctional oligoribonuclease and PAP phosphatase NrnA: OE104_02110.
* D-Glucose 1-phosphate <=> UDP-glucose. UTP + D-Glucose 1-phosphate <=> Diphosphate + UDP-glucose (R00289, EC 2.7.7.9). Catalysed by UTP--glucose-1-phosphate uridylyltransferase: galU (OE104_14525).
* Ethanol <=> Acetaldehyde. Ethanol + NAD+ <=> Acetaldehyde + NADH + H+ (R00754, EC 1.1.1.1). Catalysed by acetaldehyde dehydrogenase / alcohol dehydrogenase: adhE.
* D-Fructose 1-phosphate <=> Glycerone phosphate. D-Fructose 1-phosphate <=> Glycerone phosphate + D-Glyceraldehyde (R02568, EC 4.1.2.13). Catalysed by fructose-bisphosphate aldolase, class II: OE104_14150.
* alpha-D-Glucose <=> beta-D-Glucose (R01602, EC 5.1.3.3). Catalysed by aldose 1-epimerase: OE104_11945.
* Butanal <=> Butanoyl-CoA. Butanal + CoA + NAD+ <=> Butanoyl-CoA + NADH + H+ (R01172, EC 1.2.1.10). Catalysed by acetaldehyde dehydrogenase / alcohol dehydrogenase: adhE.
* Butanoyl-CoA <=> Crotonoyl-CoA. Butanoyl-CoA + FAD <=> FADH2 + Crotonoyl-CoA (R01175, EC 1.3.8.1). Catalysed by butyryl-CoA dehydrogenase: OE104_14110.
* Benzoyl phosphate <=> Benzoate. Benzoyl phosphate + H2O <=> Benzoate + Orthophosphate (R01421, EC 3.6.1.7). Catalysed by acylphosphatase: OE104_14875.
* L-Homoserine <=> O-Phospho-L-homoserine. ATP + L-Homoserine <=> ADP + O-Phospho-L-homoserine (R01771, EC 2.7.1.39). Catalysed by homoserine kinase: thrB (OE104_14785).
* O-Phospho-L-homoserine <=> L-Threonine. O-Phospho-L-homoserine + H2O <=> L-Threonine + Orthophosphate (R01466, EC 4.2.3.1). Catalysed by threonine synthase: thrC (OE104_14780).
* L-Homoserine <=> L-Aspartate 4-semialdehyde. L-Homoserine + NAD+ <=> L-Aspartate 4-semialdehyde + NADH + H+ (R01773, EC 1.1.1.3). Catalysed by homoserine dehydrogenase: OE104_14775.
* L-Homoserine <=> L-Aspartate 4-semialdehyde. L-Homoserine + NADP+ <=> L-Aspartate 4-semialdehyde + NADPH + H+ (R01775, EC 1.1.1.3). Catalysed by homoserine dehydrogenase: OE104_14775.
* (S)-Lactate <=> Pyruvate. (S)-Lactate + NAD+ <=> Pyruvate + NADH + H+ (R00703, EC 1.1.1.27). Catalysed by L-lactate dehydrogenase: OE104_01020.
* 4-Hydroxyphenylacetate <=> 3,4-Dihydroxyphenylacetate. 4-Hydroxyphenylacetate + Oxygen + NADH + H+ <=> 3,4-Dihydroxyphenylacetate + NAD+ + H2O (R02698, EC 1.14.14.9). Catalysed by 4-hydroxyphenylacetate 3-monooxygenase: hpaB (OE104_06445).
* N-Succinyl-LL-2,6-diaminoheptanedioate <=> LL-2,6-Diaminoheptanedioate. N-Succinyl-LL-2,6-diaminoheptanedioate + H2O <=> Succinate + LL-2,6-Diaminoheptanedioate (R02734, EC 3.5.1.18). Catalysed by succinyl-diaminopimelate desuccinylase: pepV (OE104_01660).
* LL-2,6-Diaminoheptanedioate <=> meso-2,6-Diaminoheptanedioate (R02735, EC 5.1.1.7). Catalysed by diaminopimelate epimerase: dapF (OE104_07025).
* meso-2,6-Diaminoheptanedioate <=> L-Lysine. meso-2,6-Diaminoheptanedioate <=> L-Lysine + CO2 (R00451, EC 4.1.1.20). Catalysed by diaminopimelate decarboxylase: lysA (OE104_04090).
* D-Fructose <=> D-Fructose 1-phosphate. Protein N(pi)-phospho-L-histidine + D-Fructose <=> Protein histidine + D-Fructose 1-phosphate (R03232, EC 2.7.1.202). Catalysed by fructose PTS system EIIBC or EIIC component: OE104_00400.
* D-Allose 6-phosphate <=> D-Allulose 6-phosphate (R09030, EC 5.3.1.6). Catalysed by ribose 5-phosphate isomerase B: rpiB.
* 3-Hydroxy-3-(4-methylpent-3-en-1-yl)glutaryl-CoA <=> 7-Methyl-3-oxo-6-octenoyl-CoA. 3-Hydroxy-3-(4-methylpent-3-en-1-yl)glutaryl-CoA <=> 7-Methyl-3-oxo-6-octenoyl-CoA + Acetate (R08090, EC 4.1.3.4). Catalysed by hydroxymethylglutaryl-CoA lyase: OE104_03995.
* 7-Methyl-3-oxo-6-octenoyl-CoA <=> 5-Methylhex-4-enoyl-CoA + Acetyl-CoA. 7-Methyl-3-oxo-6-octenoyl-CoA + CoA <=> 5-Methylhex-4-enoyl-CoA + Acetyl-CoA (R08091, EC 2.3.1.16). Catalysed by acetyl-CoA acyltransferase: OE104_00685.
* (2E)-5-Methylhexa-2,4-dienoyl-CoA <=> 3-Hydroxy-5-methylhex-4-enoyl-CoA. (2E)-5-Methylhexa-2,4-dienoyl-CoA + H2O <=> 3-Hydroxy-5-methylhex-4-enoyl-CoA (R08093, EC 4.2.1.17). Catalysed by enoyl-CoA hydratase: OE104_01055.
* 5-Methyl-3-oxo-4-hexenoyl-CoA <=> 3-Methylcrotonyl-CoA. 5-Methyl-3-oxo-4-hexenoyl-CoA + CoA <=> 3-Methylcrotonyl-CoA + Acetyl-CoA (R08095, EC 2.3.1.16). Catalysed by acetyl-CoA acyltransferase: OE104_00685.
* 2,3,4,5-Tetrahydrodipicolinate <=> (2S,4S)-4-Hydroxy-2,3,4,5-tetrahydrodipicolinate. 2,3,4,5-Tetrahydrodipicolinate + NAD+ + H2O <=> (2S,4S)-4-Hydroxy-2,3,4,5-tetrahydrodipicolinate + NADH + H+ (R04198, EC 1.17.1.8). Catalysed by 4-hydroxy-tetrahydrodipicolinate reductase: dapB (OE104_04445).
* 2,3,4,5-Tetrahydrodipicolinate <=> (2S,4S)-4-Hydroxy-2,3,4,5-tetrahydrodipicolinate. 2,3,4,5-Tetrahydrodipicolinate + NADP+ + H2O <=> (2S,4S)-4-Hydroxy-2,3,4,5-tetrahydrodipicolinate + NADPH + H+ (R04199, EC 1.17.1.8). Catalysed by 4-hydroxy-tetrahydrodipicolinate reductase: dapB.
* Chloroacetaldehyde <=> Chloroacetic acid. Chloroacetaldehyde + NAD+ + H2O <=> Chloroacetic acid + NADH + H+ (R05286, EC 1.2.1.3). Catalysed by aldehyde dehydrogenase (NAD+): OE104_09250.
* trans-3-Chloro-2-propene-1-ol <=> trans-3-Chloroallyl aldehyde. trans-3-Chloro-2-propene-1-ol + NAD+ <=> trans-3-Chloroallyl aldehyde + NADH + H+ (R05233, EC 1.1.1.1). Catalysed by acetaldehyde dehydrogenase / alcohol dehydrogenase: adhE.
* trans-3-Chloroallyl aldehyde <=> trans-3-Chloroacrylic acid. trans-3-Chloroallyl aldehyde + H2O <=> trans-3-Chloroacrylic acid + 2 H+ (R05237, EC 1.2.1.3). Catalysed by aldehyde dehydrogenase (NAD+): OE104_09250.
* cis-3-Chloro-2-propene-1-ol <=> cis-3-Chloroallyl aldehyde. cis-3-Chloro-2-propene-1-ol + NAD+ <=> cis-3-Chloroallyl aldehyde + NADH + H+ (R05234, EC 1.1.1.1). Catalysed by acetaldehyde dehydrogenase / alcohol dehydrogenase: adhE.
* cis-3-Chloroallyl aldehyde <=> cis-3-Chloroacrylic acid. cis-3-Chloroallyl aldehyde + H2O <=> cis-3-Chloroacrylic acid + 2 H+ (R05238, EC 1.2.1.3). Catalysed by aldehyde dehydrogenase (NAD+): OE104_09250.
* Benzoylacetyl-CoA <=> Benzoyl-CoA. Benzoylacetyl-CoA + CoA <=> Benzoyl-CoA + Acetyl-CoA (R05506, EC 2.3.1.16). Catalysed by acetyl-CoA acyltransferase: OE104_00685.
* 1-Hydroxymethylnaphthalene <=> 1-Naphthaldehyde. 1-Hydroxymethylnaphthalene + NAD+ <=> 1-Naphthaldehyde + NADH + H+ (R06917, EC 1.1.1.1). Catalysed by acetaldehyde dehydrogenase / alcohol dehydrogenase: adhE.
* (2-Naphthyl)methanol <=> 2-Naphthaldehyde. (2-Naphthyl)methanol + NAD+ <=> 2-Naphthaldehyde + NADH + H+ (R06927, EC 1.1.1.1). Catalysed by acetaldehyde dehydrogenase / alcohol dehydrogenase: adhE.
* 2,4-Diamino-6-nitrotoluene <=> 2,4-Diamino-6-hydroxylaminotoluene (R08034, EC 1.2.7.1). Catalysed by pyruvate ferredoxin oxidoreductase gamma subunit: OE104_05580.
* 2-Amino-2-deoxy-D-gluconate <=> D-Glucosaminate-6-phosphate. 2-Amino-2-deoxy-D-gluconate + Protein N(pi)-phospho-L-histidine <=> D-Glucosaminate-6-phosphate + Protein histidine (R10407, EC 2.7.1.203). Catalysed by D-glucosaminate PTS system EIID component: OE104_11030.
* 3,24-Dioxocholest-4-en-26-oyl-CoA <=> 3-Oxochol-4-en-24-oyl-CoA. 3,24-Dioxocholest-4-en-26-oyl-CoA + CoA <=> 3-Oxochol-4-en-24-oyl-CoA + Propanoyl-CoA (R13467, EC 2.3.1.16). Catalysed by acetyl-CoA acyltransferase: OE104_00685.
* 3,22-Dioxochol-4-en-24-oyl-CoA <=> 3-Oxopregnene-20-carboxyl-CoA. 3,22-Dioxochol-4-en-24-oyl-CoA + CoA <=> 3-Oxopregnene-20-carboxyl-CoA + Acetyl-CoA (R13471, EC 2.3.1.16). Catalysed by acetyl-CoA acyltransferase: OE104_00685.
* 3-[(3aS,4S,5R,7aS)-5-Hydroxy-7a-methyl-1-oxooctahydro-1H-inden-4-yl]-3-oxopropanoyl-CoA <=> (3aS,4S,5R,7aS)-5-Hydroxy-7a-methyl-1-oxooctahydro-1H-indene-4-carboxyl-CoA + Acetyl-CoA. 3-[(3aS,4S,5R,7aS)-5-Hydroxy-7a-methyl-1-oxooctahydro-1H-inden-4-yl]-3-oxopropanoyl-CoA + CoA <=> (3aS,4S,5R,7aS)-5-Hydroxy-7a-methyl-1-oxooctahydro-1H-indene-4-carboxyl-CoA + Acetyl-CoA (R13479, EC 2.3.1.16). Catalysed by acetyl-CoA acyltransferase: OE104_00685.
* 9-Carboxy-6-methyl-3,7-dioxononanoyl-CoA <=> 7-Carboxy-4-methyl-5-oxoheptanoyl-CoA. 9-Carboxy-6-methyl-3,7-dioxononanoyl-CoA + CoA <=> 7-Carboxy-4-methyl-5-oxoheptanoyl-CoA + Acetyl-CoA (R13483, EC 2.3.1.16). Catalysed by acetyl-CoA acyltransferase: OE104_00685.

[Modules complete in this genome]
* Pentose phosphate pathway, non-oxidative phase, fructose-6P => ribose-5P (M00007)
* Phosphate acetyltransferase-acetate kinase pathway, acetyl-CoA => acetate (M00579)

[Related pathways]
* Glycolysis / Gluconeogenesis; Citrate cycle (TCA cycle); Pentose phosphate pathway; Fructose and mannose metabolism; Ascorbate and aldarate metabolism; Purine metabolism; Glycine, serine and threonine metabolism; Lysine biosynthesis; Lysine degradation; Tyrosine metabolism; Phenylalanine metabolism; Benzoate degradation; Inositol phosphate metabolism; Pyruvate metabolism; Xylene degradation; Chloroalkane and chloroalkene degradation; Naphthalene degradation; Aminobenzoate degradation; Glyoxylate and dicarboxylate metabolism; Methane metabolism; Carbon fixation by Calvin cycle; Other carbon fixation pathways; Vitamin B6 metabolism; Nicotinate and nicotinamide metabolism; Pinene, camphor and geraniol degradation; Nitrogen metabolism; Sulfur metabolism
